One subsystem of 16bestgem Ectocarpus sp6 SP, a genome-scale metabolic model of Ectocarpus: 4 reactions and 42 genes.

1. indole acetaldehyde reductase
   (indol-3-yl)ethanol + NADP+ ⇌ H+ + NADPH + (indol-3-yl)acetaldehyde  (cytosol)
   Genes: (Ecto_sp6_S_contig105_1018_1) or (Ecto_sp6_S_contig53_13821_1 and Ecto_sp6_S_contig53_13820_1 and Ecto_sp6_S_contig251_7821_1 and Ecto_sp6_S_contig251_7820_1) or (Ecto_sp6_S_contig62_15109_1) or (Ecto_sp6_S_contig49_12975_1) or (Ecto_sp6_S_contig69_15833_1) or (Ecto_sp6_S_contig5_13235_1) or (Ecto_sp6_S_contig69_15840_1) or (Ecto_sp6_S_contig42_12023_1) or (Ecto_sp6_S_contig42_12023_1 and Ecto_sp6_S_contig69_15840_1 and Ecto_sp6_S_contig354_10501_1) or (Ecto_sp6_S_contig42_12023_1 and Ecto_sp6_S_contig69_15840_1 and Ecto_sp6_S_contig354_10501_1 and Ecto_sp6_S_contig69_15833_1) or (Ecto_sp6_S_contig42_12023_1 and Ecto_sp6_S_contig354_10501_1) or (Ecto_sp6_S_contig33_9906_1) or (Ecto_sp6_S_contig26_7871_1) or (Ecto_sp6_S_contig100_725_1) or (Ecto_sp6_S_contig17_4838_1) or (Ecto_sp6_S_contig23_7092_1) or (Ecto_sp6_S_contig21_6644_1 and Ecto_sp6_S_contig21_6540_1) or (Ecto_sp6_S_contig1_339_1)

2. Indole-3-acetaldehyde:NAD+ oxidoreductase
   H2O + (indol-3-yl)acetaldehyde + NAD+ → (indol-3-yl)acetate + NADH + 2 H+  (cytosol)
   Genes: (Ecto_sp6_S_contig49_12975_1) or (Ecto_sp6_S_contig42_12065_1) or (Ecto_sp6_S_contig17_4811_1 and Ecto_sp6_S_contig119_1905_1) or (Ecto_sp6_S_contig266_8085_1 and Ecto_sp6_S_contig22_6825_1) or (Ecto_sp6_S_contig105_1004_1) or (Ecto_sp6_S_contig119_1905_1) or (Ecto_sp6_S_contig17_4811_1) or (Ecto_sp6_S_contig305_9334_1 and Ecto_sp6_S_contig2_6023_1) or (Ecto_sp6_S_contig68_15735_1) or (Ecto_sp6_S_contig34_10106_1) or (Ecto_sp6_S_contig31_9420_1) or (Ecto_sp6_S_contig41_11987_1 and Ecto_sp6_S_contig41_11986_1)

3. L-Tryptophan decarboxy-lyase
   L-tryptophan + H+ → tryptamine + CO2  (cytosol)
   Genes: (Ecto_sp6_S_contig39_11131_1) or (Ecto_sp6_S_contig31_9474_1) or (Ecto_sp6_S_contig4_11578_1) or (Ecto_sp6_S_contig107_1097_1)

4. Tryptamine:oxygen oxidoreductase(deaminating)(flavin-containing)
   tryptamine + H2O + dioxygen → ammonium + (indol-3-yl)acetaldehyde + hydrogen peroxide  (cytosol)
   Genes: (Ecto_sp6_S_contig10_431_1) or (Ecto_sp6_S_contig53_13877_1 and Ecto_sp6_S_contig1_393_1 and Ecto_sp6_S_contig351_10496_1 and Ecto_sp6_S_contig1_1_1)

Subsystem: L-tryptophan degradation X (mammalian, via tryptamine)